1382925.3 (emmamglass/PATHGENN): genome-scale metabolic model of Helicobacter pylori oki673
File 1382925.3.sbml in the GitHub repository emmamglass/PATHGENN.

The model has 759 reactions, 851 metabolites and 450 genes. Metabolites by compartment: cytosol 813, extracellular 38.
The model file names no subsystems; reactions are grouped by the subsystem or pathway that their identifiers have in BiGG, VMH, KEGG or MetaCyc, so a group may be only a fragment of its pathway.

Subsystems (reactions, genes):
- Reactions with no subsystem: 78, 60
- Purine metabolism: 59, 40
- Exchange and demand reactions: 43, 0
- Pyrimidine metabolism: 41, 33
- Fatty acid biosynthesis: 39, 11
- Transport: 35, 0
- Glycine, serine and threonine metabolism: 19, 17
- Lipopolysaccharide biosynthesis: 19, 18
- Ubiquinone and other terpenoid-quinone biosynthesis: 19, 12
- Cysteine and methionine metabolism: 18, 25
- Arginine and proline metabolism: 18, 14
- Phenylalanine, tyrosine and tryptophan biosynthesis: 18, 21
- Folate biosynthesis: 16, 14
- Amino sugar and nucleotide sugar metabolism: 16, 12
- Glycolysis / Gluconeogenesis: 16, 20
- Glycerophospholipid metabolism: 15, 10
- Alanine, aspartate and glutamate metabolism: 14, 14
- Porphyrin and chlorophyll metabolism: 14, 15
- Pentose phosphate pathway: 13, 13
- Nicotinate and nicotinamide metabolism: 10, 11
- Thiamine metabolism: 10, 9
- Lysine biosynthesis: 10, 11
- Pantothenate and CoA biosynthesis: 10, 7
- Terpenoid backbone biosynthesis: 10, 9
- Glutathione metabolism: 9, 5
- Riboflavin metabolism: 8, 6
- Valine, leucine and isoleucine degradation: 7, 2
- Citrate cycle (TCA cycle): 7, 8
- Propanoate metabolism: 7, 8
- Fructose and mannose metabolism: 7, 7
- Peptidoglycan biosynthesis: 6, 8
- Glyoxylate and dicarboxylate metabolism: 6, 11
- Biotin metabolism: 6, 5
- Pyruvate metabolism: 6, 6
- Selenocompound metabolism: 6, 13
- Phenylalanine metabolism: 6, 6
- Methane metabolism: 5, 5
- Valine, leucine and isoleucine biosynthesis: 5, 1
- Nitrogen metabolism: 4, 6
- Vitamin B6 metabolism: 4, 4
- Aminobenzoate degradation: 4, 4
- Starch and sucrose metabolism: 4, 3
- Drug metabolism - other enzymes: 4, 4
- One carbon pool by folate: 4, 4
- D-Glutamine and D-glutamate metabolism: 3, 3
- Monoterpenoid biosynthesis: 3, 1
- Taurine and hypotaurine metabolism: 3, 3
- Nitrotoluene degradation: 3, 2
- Glycerolipid metabolism: 3, 3
- Ether lipid metabolism: 3, 2
- Drug metabolism - cytochrome P450: 3, 1
- Lysine degradation: 3, 0
- beta-Alanine metabolism: 2, 3
- Tryptophan metabolism: 2, 3
- Fatty Acid Degradation: 2, 2
- Phenylpropanoid biosynthesis: 2, 1
- molybdenum cofactor biosynthesis: 2, 4
- Cyanoamino acid metabolism: 2, 2
- Streptomycin biosynthesis: 2, 2
- D-Alanine metabolism: 2, 2
- Carbon fixation in photosynthetic organisms: 2, 2
- Chloroalkane and chloroalkene degradation: 2, 2
- Aminoacyl-tRNA biosynthesis: 2, 3
- Sulfur metabolism: 2, 2
- Naphthalene degradation: 2, 1
- Tyrosine metabolism: 2, 1
- superpathway of seleno-compound metabolism: 1, 1
- Synthesis and degradation of ketone bodies: 1, 3
- Kdo transfer to lipid IVA III (Chlamydia): 1, 3
- Fatty acid elongation: 1, 1
- S-methyl-5'-thioadenosine degradation III: 1, 1
- beta-alanine biosynthesis II: 1, 1
- trehalose degradation I (low osmolarity): 1, 1
- Limonene and pinene degradation: 1, 1
- cyanate degradation: 1, 4
- Sphingolipid metabolism: 1, 1
- Steroid hormone biosynthesis: 1, 1
- Pentose and glucuronate interconversions: 1, 1
- Biosynthesis of unsaturated fatty acids: 1, 2
- superpathway of (Kdo)2-lipid A biosynthesis: 1, 1
- Styrene degradation: 1, 1
- Galactose metabolism: 1, 1
- Benzoate degradation: 1, 1
- Xylene degradation: 1, 1
- base-degraded thiamine salvage: 1, 1
- benzoyl-CoA degradation I (aerobic): 1, 1
- Glycosphingolipid biosynthesis - ganglio series: 1, 1
- enterobacterial common antigen biosynthesis: 1, 1
- Inositol phosphate metabolism: 1, 1
- Metabolism of xenobiotics by cytochrome P450: 1, 1
- Retinol metabolism: 1, 1
- Biosynthesis of ansamycins: 1, 1
- vanillin biosynthesis I: 1, 0
- pyruvate fermentation to ethanol II: 1, 0
- iron reduction and absorption: 1, 0
- Toluene degradation: 1, 0
- L-lysine fermentation to acetate and butanoate: 1, 0
- C4 photosynthetic carbon assimilation cycle, NAD-ME type: 1, 0

Biomass reaction Biomass Reaction: 0.4 Protein biosynthesis + 0.15 RNA transcription + 0.05 DNA replication + 0.05 Lipid + 0.2 Cofactor Pool + 20 H2O + 20 ATP => Biomass + 20 ADP + 20 Phosphate